1262751.0 (lanl/friendlyNets): Phenylalanine metabolism
Organism: Bacteroides sp. CAG:770
3 reactions and 5 genes.
The model file names no subsystems; reactions are grouped by the subsystem or pathway that their identifiers have in BiGG, VMH, KEGG or MetaCyc, so a group may be only a fragment of its pathway.

reaction | equation | compartment | EC | gene rule | PMID
2-phenylacetamide amidohydrolase | 2-Phenylacetamide + H2O + H+ <-> NH3 + PACT | cytosol | 3.5.1.4 | CDC65511.1 | -
acetaldehyde:NAD+ oxidoreductase (CoA-acetylating) | Acetaldehyde + NAD + CoA <-> Acetyl-CoA + NADH + H+ | cytosol | 1.2.1.10 | CDC66238.1 | -
L-Phenylalanine:2-oxoglutarate aminotransferase | 2-Oxoglutarate + L-Phenylalanine <-> L-Glutamate + Phenylpyruvate | cytosol | 2.6.1.1, 2.6.1.5, 2.6.1.57 | CDC64774.1 or CDC63402.1 or CDC64727.1 | -